Path2Models BMID000000142154: Lipopolysaccharide biosynthesis
Organism: Chlamydia trachomatis L2b/Canada1
12 reactions and 15 genes.
The model assigns no subsystems; reactions are grouped by the KEGG pathway of their KEGG reaction, so a group may be only a fragment of its pathway. Arrows are two-way because the pipeline did not curate directions.

1. R05146, EC 2.3.1.-
   (KDO)2-(lauroyl)-lipid IVA + holo-[acyl-carrier protein] <=> a dodecanoyl-[acp] + (KDO)2-lipid IVA  (intracellular)
   Genes: L2BCAN1_00011 or MetaCyc_GJU4_11_MONOMER
   KEGG R05146

2. CMP-3-deoxy-D-manno-oct-2-ulosonate:(KDO)-lipid IVA 3-deoxy-D-manno-oct-2-ulosonate transferase, EC 2.4.99.13
   H(+) + CMP + (KDO)2-lipid IVA <=> (KDO)-lipid IVA + CMP-3-deoxy-D-manno-octulosonate  (intracellular)
   Genes: L2BCAN1_00213 or MetaCyc_GJU4_219_MONOMER
   KEGG R05074, R06285

3. CTP:3-deoxy-D-manno-octulosonate cytidylyltransferase, EC 2.7.7.38
   H(+) + diphosphate(3-) + CMP-3-deoxy-D-manno-octulosonate <=> CTP(3-) + 3-deoxy-D-manno-octulosonate  (intracellular)
   Genes: L2BCAN1_00184 or MetaCyc_GJU4_191_MONOMER
   KEGG R03351

4. 3-Deoxy-D-manno-octulosonate-8-phosphate 8-phosphohydrolase, EC 3.1.3.45
   phosphate + 3-deoxy-D-manno-octulosonate <=> 8-phosphonato-3-deoxy-D-manno-oct-2-ulosonate(3-) + H2O  (intracellular)
   KEGG R03350

5. phosphoenolpyruvate:D-arabinose-5-phosphate C-(1-carboxyvinyl)transferase (phosphate-hydrolysing, 2-carboxy-2-oxoethyl-forming), EC 2.5.1.55, 4.1.2.16
   D-arabinose 5-phosphate + H2O + phosphoenolpyruvate <=> 8-phosphonato-3-deoxy-D-manno-oct-2-ulosonate(3-) + phosphate  (intracellular)
   Genes: L2BCAN1_00690 or MetaCyc_GJU4_691_MONOMER
   KEGG R03254

6. CMP-3-deoxy-D-manno-oct-2-ulosonate:lipid IVA 3-deoxy-D-manno-oct-2-ulosonate transferase, EC 2.4.99.12
   H(+) + (KDO)-lipid IVA + CMP <=> lipid IVA(4-) + CMP-3-deoxy-D-manno-octulosonate  (intracellular)
   Genes: L2BCAN1_00213 or MetaCyc_GJU4_219_MONOMER
   KEGG R04658

7. ATP:2,3,2',3'-tetrakis(3-hydroxytetradecanoyl)-D-glucosaminyl-beta-D-1,6-glucosaminyl-alpha-phosphate 4-O'-phosphotransferase, EC 2.7.1.130
   H(+) + lipid IVA(4-) + ADP <=> lipid A disaccharide + ATP  (intracellular)
   Genes: L2BCAN1_00418 or MetaCyc_GJU4_424_MONOMER
   KEGG R04657

8. UDP-2,3-bis(3-hydroxytetradecanoyl)glucosamine:2,3-bis-(3-hydroxytetradecanoyl)-alpha-D-glucosaminyl-1-phosphate 2,3-bis(3-hydroxytetradecanoyl)-glucosaminyltransferase, EC 2.4.1.182
   H(+) + lipid A disaccharide + UDP <=> UDP-2,3-bis(3-hydroxytetradecanoyl)-D-glucosamine(2-) + lipid X(2-)  (intracellular)
   Genes: MetaCyc_GJU4_433_MONOMER
   KEGG R04606

9. UDP-2,3-bis[(3R)-3-hydroxymyristoyl]-alpha-D-glucosamine 2,3-bis[(3R)-3-hydroxymyristoyl]-beta-D-glucosaminyl 1-phosphate phosphohydrolase, EC 3.6.1.54
   2 H(+) + lipid X(2-) + UMP(2-) <=> UDP-2,3-bis(3-hydroxytetradecanoyl)-D-glucosamine(2-) + H2O  (intracellular)
   KEGG R04549

10. (3R)-3-hydroxymyristoyl-[acyl-carrier protein]:UDP-3-O-[(3R)-3-hydroxymyristoyl]-alpha-D-glucosamine N-acetyltransferase, EC 2.3.1.191
   UDP-2,3-bis(3-hydroxytetradecanoyl)-D-glucosamine(2-) + holo-[acyl-carrier protein] <=> (3R)-3-Hydroxytetradecanoyl-[acyl-carrier protein] + UDP-3-O-[(3R)-3-hydroxytetradecanoyl]-D-glucosamine(1-)  (intracellular)
   Genes: L2BCAN1_00250
   KEGG R04550

11. (R)-3-Hydroxytetradecanoly-[acyl-carrier-protein]:UDP-N-acetyl-glucosamine 3-O-(3-hydroxytetradecanoyl)transferase, EC 2.3.1.129
   UDP-3-O-[(3R)-3-hydroxytetradecanoyl]-N-acetyl-alpha-D-glucosamine + holo-[acyl-carrier protein] <=> (3R)-3-Hydroxytetradecanoyl-[acyl-carrier protein] + UDP-N-acetyl-alpha-D-glucosamine(2-)  (intracellular)
   Genes: L2BCAN1_00558
   KEGG R04567

12. UDP-3-O-[(3R)-3-hydroxymyristoyl]-N-acetylglucosamine amidohydrolase, EC 3.5.1.108
   H2O + UDP-3-O-[(3R)-3-hydroxytetradecanoyl]-N-acetyl-alpha-D-glucosamine <=> UDP-3-O-[(3R)-3-hydroxytetradecanoyl]-D-glucosamine(1-) + acetate  (intracellular)
   Genes: L2BCAN1_00560 or MetaCyc_GJU4_564_MONOMER
   KEGG R04587